EL (cumbof/muODE): TCA cycle I (prokaryotic)
Organism: an organism or community that the file does not name
26 reactions and 5 genes.

reaction | equation | compartment | EC | gene rule | PMID
rxn00248_c0: (S)-malate:NAD+ oxidoreductase | NAD + L-Malate <=> H+ + NADH + Oxaloacetate | cytosol | 1.1.1.37 | CP001726_1_1138 | -
rxn00256_c0: acetyl-CoA:oxaloacetate C-acetyltransferase (thioester-hydrolysing) | H2O + Acetyl-CoA + Oxaloacetate => H+ + CoA + Citrate | cytosol | 2.3.3.3, 2.3.3.16, 2.3.3.1 | - | -
rxn00973_c0: citrate hydroxymutase | Citrate <=> Isocitrate | cytosol | 4.2.1.3 | CP001726_1_2329 | -
rxn00198_c0: Isocitrate:NADP+ oxidoreductase (decarboxylating) | NADP + Isocitrate => CO2 + NADPH + 2-Oxoglutarate | cytosol | 1.1.1.42 | CP001726_1_1456 or CP001726_1_2330 | -
rxn08094_c0: 2-Oxoglutarate dehydrogenase complex | NAD + CoA + 2-Oxoglutarate => CO2 + NADH + Succinyl-CoA | cytosol | 1.8.1.4 | CP001726_1_209 | -
rxn01387_c0: Isocitrate:NADP+ oxidoreductase (decarboxylating) | NADP + Isocitrate <=> H+ + NADPH + Oxalosuccinate | cytosol | 1.1.1.42 | CP001726_1_1456 or CP001726_1_2330 | -
rxn00199_c0: oxalosuccinate carboxy-lyase (2-oxoglutarate-forming) | H+ + Oxalosuccinate => CO2 + 2-Oxoglutarate | cytosol | 1.1.1.42 | CP001726_1_1456 or CP001726_1_2330 | -
rxn15278_c0: Isocitrate:NADP+ oxidoreductase | NADP + D-threo-Isocitric acid <=> H+ + NADPH + Oxalosuccinate | cytosol | 1.1.1.42 | CP001726_1_1456 or CP001726_1_2330 | -
rxn15279_c0: Isocitrate:NADP+ oxidoreductase | NADP + D-erythro-Isocitric acid <=> H+ + NADPH + Oxalosuccinate | cytosol | 1.1.1.42 | CP001726_1_1456 or CP001726_1_2330 | -
rxn01388_c0: isocitrate hydro-lyase (cis-aconitate-forming) | Isocitrate <=> H2O + cis-Aconitate | cytosol | 4.2.1.3 | CP001726_1_2329 | -
rxn00974_c0: citrate hydro-lyase (cis-aconitate-forming) | Citrate <=> H2O + cis-Aconitate | cytosol | 4.2.1.3 | CP001726_1_2329 | -
rxn15280_c0: isocitrate hydro-lyase (cis-aconitate-forming) | D-threo-Isocitric acid <=> H2O + cis-Aconitate | cytosol | 4.2.1.3 | CP001726_1_2329 | -
rxn15281_c0: isocitrate hydro-lyase (cis-aconitate-forming) | D-erythro-Isocitric acid <=> H2O + cis-Aconitate | cytosol | 4.2.1.3 | CP001726_1_2329 | -
rxn15171_c0: citrate hydroxymutase | Citrate <=> D-threo-Isocitric acid | cytosol | 4.2.1.3 | CP001726_1_2329 | -
rxn15022_c0: Isocitrate:NADP+ oxidoreductase (decarboxylating) | NADP + D-threo-Isocitric acid => CO2 + NADPH + 2-Oxoglutarate | cytosol | 1.1.1.42 | CP001726_1_1456 or CP001726_1_2330 | -
rxn15172_c0: citrate hydroxymutase | Citrate <=> D-erythro-Isocitric acid | cytosol | 4.2.1.3 | CP001726_1_2329 | -
rxn15023_c0: Isocitrate:NADP+ oxidoreductase (decarboxylating) | NADP + D-erythro-Isocitric acid => CO2 + NADPH + 2-Oxoglutarate | cytosol | 1.1.1.42 | CP001726_1_1456 or CP001726_1_2330 | -
rxn00799_c0: (S)-malate hydro-lyase (fumarate-forming) | L-Malate <=> H2O + Fumarate | cytosol | 4.2.1.2 | - | -
rxn08527_c0: fumarate reductase | Fumarate + Menaquinol 8 => Succinate + Menaquinone 8 | cytosol | 1.3.5.1 | - | -
rxn09272_c0: fumarate reductase complex (i.e. FRD, involved in anaerobic respiration, repressed in aerobic respiration) | Succinate + Ubiquinone-8 => Fumarate + Ubiquinol-8 | cytosol | 1.3.5.1 | - | -
rxn08528_c0: fumarate reductase | Fumarate + 2-Demethylmenaquinol 8 => Succinate + 2-Demethylmenaquinone 8 | cytosol | 1.3.5.1 | - | -
rxn09417_c0: Succinic dehydrogenase | Succinate + Ubiquinone-6 => Fumarate + Ubiquinol-6 | cytosol | 1.3.5.1 | - | -
rxn10619_c0: fumarate reductase | Fumarate + Menaquinol6 => Succinate + Menaquinone6 | cytosol | 1.3.5.1 | - | -
rxn13706_c0: succinate dehydrogenase (menaquinol 7:0 proton) | Fumarate [cytosol] + mql7 [extracellular space] <=> Succinate [cytosol] + Menaquinone 7 [extracellular space] | several | 1.3.5.1 | - | -
rxn13707_c0: succinate dehydrogenase (methylmenaquinol 7: 0proton) | Fumarate [cytosol] + methymenaquinol 7 [extracellular space] => Succinate [cytosol] + methylmenaquinone 7 [extracellular space] | several | 1.3.5.1 | - | -
rxn02459_c0: 3-(3,5-Diiodo-4-hydroxyphenyl)lactate:NAD+ oxidoreductase | NAD + 3-(3,5-Diiodo-4-hydroxyphenyl)lactate <=> H+ + NADH + 3,5-Diiodo-4-hydroxyphenylpyruvate | cytosol | 1.1.1.37 | CP001726_1_1138 | -